# De Novo Triacylglycerol Biosynthesis TG(i-19:0/i-22:0/18:0) (SMP0103666, PW104706)

Organism: Mus musculus
Category: Metabolic

## Summary
A triglyceride (TG, triacylglycerol, TAG, or triacylglyceride) is an ester derived from glycerol and three fatty acids. Triglycerides are the main constituents of body fat in humans and other animals, as well as vegetable fat. They are also present in the blood to enable the bidirectional transference of adipose fat and blood glucose from the liver, and are a major component of human skin oils (Wikipedia). De novo biosynthesis of triglycerides is also known as the phosphatidic acid pathway, and it is mainly associated with the liver and adipose tissue. All membrane-localized enzymes are coloured dark green in the image. First, dihydroxyacetone phosphate (or glycerone phosphate) from glycolysis is used by the cytosolic enzyme glycerol-3-phosphate dehydrogenase [NAD(+)] to synthesize sn-glycerol 3-phosphate. Second, the mitochondrial outer membrane enzyme glycerol-3-phosphate acyltransferase esterifies an acyl-group to the sn-1 position of sn-glycerol 3-phosphate to form 1-acyl-sn-glycerol 3-phosphate (lysophosphatidic acid or LPA). The next three steps are localized to the endoplasmic reticulum membrane. The enzyme 1-acyl-sn-glycerol-3-phosphate acyltransferase converts LPA into phosphatidic acid (1,2-diacyl-sn-glycerol 3-phosphate) by esterifying an acyl-group to the sn-2 position of the glycerol backbone. Next, magnesium-dependent phosphatidate phosphatase catalyzes the conversion of phosphatidic acid into diacylglycerol. Last, the enzyme diacylglycerol O-acyltransferase synthesizes triacylglycerol from diacylglycerol and a fatty acyl-CoA.

## Steps
1. NADH + Dihydroxyacetone phosphate + Hydrogen Ion => NAD + Glycerol 3-phosphate; enzyme: Glycerol-3-phosphate dehydrogenase [NAD(+)], cytoplasmic (Gpd1)
2. Isononadecanoyl-CoA + Glycerol 3-phosphate => Coenzyme A + LPA(i-19:0/0:0); enzyme: Glycerol-3-phosphate acyltransferase 1, mitochondrial (Gpam)
3. Transport: LPA(i-19:0/0:0) [Mitochondrial Outer Membrane] => LPA(i-19:0/0:0) [Endoplasmic Reticulum Membrane]
4. LPA(i-19:0/0:0) + Isodocosanoyl-CoA => Coenzyme A + PA(i-19:0/i-22:0); enzyme: 1-acyl-sn-glycerol-3-phosphate acyltransferase beta (Agpat2)
5. Water + PA(i-19:0/i-22:0) => DG(i-19:0/i-22:0/0:0) + Phosphate; enzyme: Phosphatidate phosphatase LPIN1 (Lpin1)
6. DG(i-19:0/i-22:0/0:0) + Stearoyl-CoA => Coenzyme A + TG(i-19:0/i-22:0/18:0); enzyme: Diacylglycerol O-acyltransferase 1 (Dgat1)

## Linked pathways
Glycolysis via Dihydroxyacetone phosphate

## Proteins
Diacylglycerol O-acyltransferase 1 (Dgat1, Q9Z2A7); Glycerol-3-phosphate acyltransferase 1, mitochondrial (Gpam, Q61586); Phosphatidate phosphatase LPIN1 (Lpin1, Q91ZP3); 1-acyl-sn-glycerol-3-phosphate acyltransferase beta (Agpat2, Q8K3K7); Glycerol-3-phosphate dehydrogenase [NAD(+)], cytoplasmic (Gpd1, P13707)

## Metabolites
Coenzyme A; DG(i-19:0/i-22:0/0:0); Dihydroxyacetone phosphate; Glycerol 3-phosphate; Hydrogen Ion; Isodocosanoyl-CoA; Isononadecanoyl-CoA; LPA(i-19:0/0:0); NAD; NADH; PA(i-19:0/i-22:0); Phosphate; Stearoyl-CoA; TG(i-19:0/i-22:0/18:0); Water